AGORA 1.03 Yokenella regensburgei ATCC 43003: Folate metabolism
Organism: Yokenella regensburgei ATCC 43003
30 reactions and 25 genes.

1. 4-amino-4-deoxychorismate synthase (ADCS), EC 2.6.1.85
   chorismate + L-glutamine -> 4-amino-4-deoxychorismate + L-glutamate(1-)  (cytosol)
   Genes: 1002368.3.peg.2937 or 1002368.3.peg.941

2. 4-aminobenzoate synthase (ADCL), EC 4.1.3.38
   4-amino-4-deoxychorismate -> 4-Aminobenzoate + H+ + pyruvate  (cytosol)
   Genes: 1002368.3.peg.2937 or 1002368.3.peg.941

3. dihydropteroate synthase (DHPS)
   2-Amino-4-hydroxy-6-hydroxymethyl-7,8-dihydropteridine + 4-Aminobenzoate -> Dihydropteroate + H2O  (cytosol)
   Genes: g.23117.CDS.1041

4. dihydrofolate synthase (DHFS), EC 6.3.2.12, 6.3.2.17
   ATP + Dihydropteroate + L-glutamate(1-) -> ADP + 7,8-Dihydrofolate + H+ + phosphate  (cytosol)
   Genes: 1002368.3.peg.4155

5. dihydrofolate reductase (DHFOR2)
   7,8-Dihydrofolate + NADP+ <-> Folate + NADPH  (cytosol)
   Genes: g.23117.CDS.3712 or g.23117.CDS.168

6. Dihydrofolate Reductase (DHFR), EC 1.5.1.3
   7,8-Dihydrofolate + H+ + NADPH <-> NADP+ + 5,6,7,8-Tetrahydrofolate  (cytosol)
   Genes: 1002368.3.peg.3299 or 1002368.3.peg.523

7. Folylpolyglutamate Synthetase (FPGS)
   ATP + 4 L-glutamate(1-) + 5,6,7,8-Tetrahydrofolate -> pentaglutamyl folate (THF) + ADP + 3 H2O + H+ + phosphate  (cytosol)
   Genes: 1002368.3.peg.4155

8. TetrahydrofolateL-glutamate gamma-ligase (ADP-forming) (FPGS_tm), EC 6.3.2.17
   ATP + L-glutamate(1-) + 5,6,7,8-Tetrahydrofolate -> ADP + H+ + phosphate + Tetrahydrofolyl-[Glu](2)  (cytosol)
   Genes: g.23117.CDS.3950 and g.23117.CDS.3950

9. Glutamate formiminotransferase (EC 2.1.2.5) @ Glutamate formyltransferase (GLUFORT)
   5-Formiminotetrahydrofolate + L-glutamate(1-) <-> N-Formimidoyl-L-glutamate + H+ + 5,6,7,8-Tetrahydrofolate  (cytosol)
   Genes: g.23117.CDS.655

10. Glycine Cleavage System (GLYCL), EC 1.4.4.2, 1.8.1.4, 2.1.2.10
   Glycine + NAD+ + 5,6,7,8-Tetrahydrofolate -> CO2 + 5,10-Methylenetetrahydrofolate + NADH + Ammonium  (cytosol)
   Genes: g.23117.CDS.4302

11. methylenetetrahydrofolate reductase NADPH2 (METFR)
   5-Methyltetrahydrofolate + NADP+ <-> 2 H+ + 5,10-Methylenetetrahydrofolate + NADPH  (cytosol)
   Genes: g.23117.CDS.1211

12. Methylenetetrahydrofolate Dehydrogenase (NADP) (MTHFD), EC 1.5.1.5
   5,10-Methylenetetrahydrofolate + NADP+ <-> 5,10-Methenyltetrahydrofolate + NADPH  (cytosol)
   Genes: g.23117.CDS.1964 and g.23117.CDS.1964

13. aminomethyltransferase (FOMETR)
   5-formyltetrahydrofolate(2-) + H+ <-> H2O + 5,10-Methenyltetrahydrofolate  (cytosol)
   Genes: g.23117.CDS.4302

14. Methenyltetrahydrofolate Cyclohydrolase (MTHFC), EC 1.5.1.15, 3.5.4.9
   H2O + 5,10-Methenyltetrahydrofolate <-> 10-Formyltetrahydrofolate + H+  (cytosol)
   Genes: g.23117.CDS.1964 and g.23117.CDS.1964

15. Folylpolyglutamate Synthetase (10Fthf) (FPGS7)
   10-Formyltetrahydrofolate + ATP + 4 L-glutamate(1-) -> 10-formyltetrahydrofolate-[Glu](5) + ADP + 3 H2O + H+ + phosphate  (cytosol)
   Genes: g.23117.CDS.3950 and g.23117.CDS.3950

16. formyltetrahydrofolate deformylase (FTHFD), EC 3.5.1.10
   10-Formyltetrahydrofolate + H2O -> Formate + H+ + 5,6,7,8-Tetrahydrofolate  (cytosol)
   Genes: g.23117.CDS.3587

17. 5-Methyltetrahydrofolate:NAD+ Oxidoreductase / Ec:1.5.1.20 (r0792)
   5-Methyltetrahydrofolate + NAD+ <-> 2 H+ + 5,10-Methylenetetrahydrofolate + NADH  (cytosol)
   Genes: g.23117.CDS.1211

18. dihydropteroate synthase (DHPS2), EC 2.5.1.15
   4-Aminobenzoate + 6-hydroxymethyl-dihydropterin pyrophosphate -> Dihydropteroate + Diphosphate  (cytosol)
   Genes: 1002368.3.peg.1501

19. dihydropteroate synthase (FOLD3), EC 2.5.1.15
   2-Amino-4-hydroxy-6-hydroxymethyl-7,8-dihydropteridine diphosphate + 4-Aminobenzoate -> Dihydropteroate + Diphosphate  (cytosol)
   Genes: g.23117.CDS.1041

20. alkaline phosphatase (Dihydroneopterin) (AKP1), EC 3.1.3.1
   7,8-dihydroneopterin 3-triphosphate(4-) + 3 H2O -> Dihydroneopterin + 2 H+ + 3 phosphate  (cytosol)
   Genes: g.23117.CDS.2378

21. dihydroneopterin aldolase (DHNPA)
   Dihydroneopterin -> 2-Amino-4-hydroxy-6-hydroxymethyl-7,8-dihydropteridine + glycolaldehyde  (cytosol)
   Genes: g.23117.CDS.1540

22. 2-amino-4-hydroxy-6-hydroxymethyldihydropteridine diphosphokinase (HPPK)
   2-Amino-4-hydroxy-6-hydroxymethyl-7,8-dihydropteridine + ATP -> 2-Amino-4-hydroxy-6-hydroxymethyl-7,8-dihydropteridine diphosphate + AMP + H+  (cytosol)
   Genes: g.23117.CDS.318

23. dihydroneopterin aldolase (DHNPA2)
   Dihydroneopterin -> 6-hydroxymethyl dihydropterin + glycolaldehyde  (cytosol)
   Genes: 1002368.3.peg.1624

24. 6-hydroxymethyl-dihydropterin pyrophosphokinase (HPPK2), EC 2.7.6.3
   6-hydroxymethyl dihydropterin + ATP -> 6-hydroxymethyl-dihydropterin pyrophosphate + AMP + H+  (cytosol)
   Genes: 1002368.3.peg.613

25. Dihydroneopterin triphosphate pyrophosphatase (DNTPPA), EC 3.6.1.67
   7,8-dihydroneopterin 3-triphosphate(4-) + H2O -> Dihydroneopterin monophosphate + H+ + Diphosphate  (cytosol)
   Genes: g.23117.CDS.3759

26. 5-Formethyltetrahydrofolate Cyclo-Ligase (FTHFCL), EC 6.3.3.2
   5-formyltetrahydrofolate(2-) + ATP -> ADP + 5,10-Methenyltetrahydrofolate + phosphate  (cytosol)
   Genes: g.23117.CDS.1529

27. GTP 7, 8-8, 9-Dihydrolase (r0120), EC 3.5.4.16
   GTP + H2O -> Formamidopyrimidine nucleoside triphosphate  (cytosol)
   Genes: g.23117.CDS.4032 or (g.23117.CDS.4308 or g.23117.CDS.2270)

28. Formamidopyrimidine Nucleoside Triphosphate 7, 8-8, 9-Dihydrolase (r0775), EC 3.5.4.16
   Formamidopyrimidine nucleoside triphosphate + H2O -> 2,5-Diaminopyrimidine nucleoside triphosphate + Formate + H+  (cytosol)
   Genes: g.23117.CDS.4032 or (g.23117.CDS.2270 or g.23117.CDS.4308)

29. GTP 7, 8-8, 9-Dihydrolase (r0777), EC 3.5.4.16
   2,5-Diaminopyrimidine nucleoside triphosphate -> 2,5-Diamino-6-(5-triphosphoryl-3,4-trihydroxy-2-oxopentyl)- amino-4-oxopyrimidine  (cytosol)
   Genes: g.23117.CDS.4032 or (g.23117.CDS.2270 or g.23117.CDS.4308)

30. 2-Amino-4-Hydroxy-6- (Erythro-1, 2, 3-Trihydroxypropyl) Dihydropteridine Triphosphate 7, 8-8, 9-Dihydrolase (r0708), EC 3.5.4.16
   7,8-dihydroneopterin 3-triphosphate(4-) + H2O -> 2,5-Diamino-6-(5-triphosphoryl-3,4-trihydroxy-2-oxopentyl)- amino-4-oxopyrimidine  (cytosol)
   Genes: g.23117.CDS.4032 or (g.23117.CDS.2270 or g.23117.CDS.4308)

Genes: 1002368.3.peg.2937, 1002368.3.peg.941, g.23117.CDS.2378, g.23117.CDS.3712, g.23117.CDS.168, 1002368.3.peg.3299, 1002368.3.peg.523, 1002368.3.peg.4155, g.23117.CDS.1540, 1002368.3.peg.1624, g.23117.CDS.1041, 1002368.3.peg.1501, g.23117.CDS.3759, g.23117.CDS.4302, g.23117.CDS.3950, g.23117.CDS.1529, g.23117.CDS.3587, g.23117.CDS.655, g.23117.CDS.318, 1002368.3.peg.613, g.23117.CDS.1211, g.23117.CDS.1964, g.23117.CDS.4032, g.23117.CDS.4308, g.23117.CDS.2270